One subsystem of 2_Group2_ENRICHMENT (AuReMe/MeneVal), a genome-scale metabolic model of an organism or community that the file does not name: 8 reactions and 8 genes.
The model file names no subsystems; reactions are grouped by the subsystem or pathway that their identifiers have in BiGG, VMH, KEGG or MetaCyc, so a group may be only a fragment of its pathway.

1. 2-C-methyl-D-erythritol 4-phosphate cytidylyltransferase
   2-C-methyl-D-erythritol 4-phosphate + CTP + H+ -> diphosphate + 4-(cytidine 5'-diphospho)-2-C-methyl-D-erythritol  (cytosol)
   Genes: c3314

2. 4-diphosphocytidyl-2-C-methyl-D-erythritol kinase
   4-(cytidine 5'-diphospho)-2-C-methyl-D-erythritol + ATP -> 2-phospho-4-(cytidine 5'-diphospho)-2-C-methyl-D-erythritol + H+ + ADP  (cytosol)
   Genes: c1666

3. 2-C-methyl-D-erythritol 2,4-cyclodiphosphate synthase
   2-phospho-4-(cytidine 5'-diphospho)-2-C-methyl-D-erythritol -> CMP + 2-C-methyl-D-erythritol-2,4-cyclodiphosphate  (cytosol)
   Genes: c3313

4. 1-hydroxy-2-methyl-2-(E)-butenyl 4-diphosphate synthase
   a reduced flavodoxin + 2-C-methyl-D-erythritol-2,4-cyclodiphosphate -> an oxidized flavodoxin + H2O + (E)-4-hydroxy-3-methylbut-2-en-1-yl diphosphate + H+  (cytosol)
   Genes: c3037

5. IspH protein
   2 a reduced ferredoxin [iron-sulfur] cluster + (E)-4-hydroxy-3-methylbut-2-en-1-yl diphosphate + 2 H+ -> 2 an oxidized ferredoxin [iron-sulfur] cluster + isopentenyl diphosphate + H2O  (cytosol)
   Genes: (c1049) or (c0033)

6. IspH protein
   2 H+ + 2 a reduced ferredoxin [iron-sulfur] cluster + (E)-4-hydroxy-3-methylbut-2-en-1-yl diphosphate -> H2O + 2 an oxidized ferredoxin [iron-sulfur] cluster + prenyl diphosphate  (cytosol)
   Genes: (c1049) or (c0033)

7. 1-Deoxy-D-xylulose-5-phosphate isomeroreductase
   2-C-methyl-D-erythritol 4-phosphate + NADP+ <-> NADPH + 1-deoxy-D-xylulose 5-phosphate + H+  (cytosol)
   Genes: predicted_UTI89_C0188_vs_AE014075.1;predicted_EC042_0171_vs_AE014075.1;predicted_ECIAI1_0171_vs_AE014075.1;predicted_EcHS_A0175_vs_AE014075.1;predicted_LF82_0535_vs_AE014075.1

8. 1-deoxy-D-xylulose 5-phosphate synthase
   H+ + pyruvate + D-glyceraldehyde 3-phosphate -> CO2 + 1-deoxy-D-xylulose 5-phosphate  (cytosol)
   Genes: c0531

Subsystem: methylerythritol phosphate pathway I